Aminobenzoate degradation - Methylorubrum extorquens CM4
KEGG pathway mch00627
Organism: Methylorubrum extorquens CM4 (Prokaryotes > Bacteria > Alphaproteobacteria > Methylorubrum)
Projected from a reference pathway through KEGG orthologs, so not all of it need apply to this organism.
Class: Metabolism > Xenobiotics biodegradation and metabolism

Reactions
Benzoyl phosphate => Benzoate. Benzoyl phosphate + H2O <=> Benzoate + Orthophosphate (R01421, EC 3.6.1.7). Catalysed by acylphosphatase: Mchl_3223.
4-Hydroxyphenylglyoxylate => 4-Hydroxybenzaldehyde. 4-Hydroxyphenylglyoxylate <=> 4-Hydroxybenzaldehyde + CO2 (R02672, EC 4.1.1.7). Catalysed by benzoylformate decarboxylase: Mchl_2750.
alpha-Oxo-benzeneacetic acid => Benzaldehyde. alpha-Oxo-benzeneacetic acid <=> Benzaldehyde + CO2 (R01764, EC 4.1.1.7). Catalysed by benzoylformate decarboxylase: Mchl_2750.
Benzonitrile => Benzoate. Benzonitrile + 2 H2O <=> Benzoate + Ammonia (R05591, EC 3.5.5.1). Catalysed by nitrilase: Mchl_1316, Mchl_5393.
Benzamide => Benzoate. Benzamide + H2O <=> Benzoate + Ammonia (R05590, EC 3.5.1.4). Catalysed by amidase: Mchl_3681, Mchl_1564.
